model_rs_dm (Subasree514/Flux_Simulations): Plant sterol metabolism
Organism: an organism or community that the file does not name
6 reactions.

reaction | equation | compartment | EC | gene rule | PMID
Steroid (22S)-hydroxylase, Membrane | campesterol + reducedNADPH--hemoproteinreductase + OXYGEN-MOLECULE + H+ => (22S)-22-hydroxycampesterol + oxidizedNADPH--hemoproteinreductase + 2 H2O | endoplasmic reticulum | 1.14.14.178 | - | -
Steroid (22S)-hydroxylase, Membrane | reducedNADPH--hemoproteinreductase + sitosterol + OXYGEN-MOLECULE + H+ => oxidizedNADPH--hemoproteinreductase + (22S)-22-hydroxysitosterol + 2 H2O | endoplasmic reticulum | 1.14.14.178 | - | -
Cytochrome P450 710A1,Membrane | OXYGEN-MOLECULE + H+ + 24-epi-campesterol + reducedNADPH-hemoproteinreductase => 2 H2O + brassicasterol + oxidizedNADPH-hemoproteinreductase | extracellular | 1.14.19.41 | - | -
Cytochrome P450 710A1,Mmebrane | H+ + Isofucosterol + NADPH => beta-Sitosterol + NADP+ | extracellular | 1.14.19.41 | - | -
Cytochrome P450 710A1,Membrane | OXYGEN-MOLECULE + H+ + beta-Sitosterol + NADPH => 2 H2O + stigmasterol + NADP+ | extracellular | 1.14.19.41 | - | -
Delta(24)-sterol reductase,Microsomal membrane | 5alpha-Cholesta-7,24-dien-3beta-ol + H+ + NADPH => Lathosterol + NADP+ | endoplasmic reticulum | 1.3.1.72 | - | -